AGORA2 Lactobacillus kunkeei DSM 12361 ATCC 700308: genome-scale metabolic model of Lactobacillus kunkeei DSM 12361 ATCC 700308 (version 2.01)
AGORA2 reconstructs the metabolism of human-associated microbes: drafts from KBase/ModelSEED refined with the DEMETER pipeline (Heinken et al. 2023, PMID 36658342).

The model has 805 reactions, 785 metabolites and 397 genes. Metabolites by compartment: cytoplasm 684, extracellular 101.
Reactions are grouped by the subsystem they have in other AGORA2 strains.

Subsystems (reactions, genes):
- Exchange/demand reaction: 111, 109
- Transport, extracellular: 104, 47
- Glycerophospholipid metabolism: 98, 12
- Fatty acid synthesis: 91, 4
- Cell wall biosynthesis: 62, 22
- Nucleotide interconversion: 47, 24
- Pyrimidine synthesis: 23, 17
- Peptide metabolism: 18, 1
- Glycolysis/gluconeogenesis: 17, 16
- Pyruvate metabolism: 14, 14
- Pentose phosphate pathway: 14, 11
- Ubiquinone and other terpenoid-quinone biosynthesis: 12, 0
- Folate metabolism: 11, 7
- Purine synthesis: 11, 11
- Glycine, serine, alanine, and threonine metabolism: 11, 12
- Methionine and cysteine metabolism: 9, 5
- Fatty acid oxidation: 8, 4
- CoA synthesis: 8, 5
- Aminosugar metabolism: 8, 8
- Alanine and aspartate metabolism: 8, 10
- Vitamin B12 metabolism: 7, 1
- Valine, leucine, and isoleucine metabolism: 7, 3
- Citric acid cycle: 7, 3
- Thiamine metabolism: 7, 8
- NAD metabolism: 7, 5
- Arginine and proline metabolism: 6, 8
- Urea cycle: 6, 4
- Squalene and cholesterol synthesis: 5, 5
- Vitamin B6 metabolism: 4, 3
- Nucleotide salvage pathway: 4, 4
- Terpenoid backbone biosynthesis: 4, 1
- Lysine metabolism: 4, 3
- Cholesterol metabolism: 4, 2
- Fructose and mannose metabolism: 4, 5
- Glyoxylate and dicarboxylate metabolism: 4, 2
- Purine catabolism: 3, 5
- Vitamin B2 metabolism: 3, 3
- Glutamate metabolism: 3, 2
- Inositol phosphate metabolism: 3, 1
- Benzoate degradation: 2, 2
- Butanoate metabolism: 2, 2
- Glutathione metabolism: 2, 1
- Pyrimidine catabolism: 2, 2
- Tetrahydrobiopterin metabolism: 2, 1
- Galactose metabolism: 2, 2
- Propanoate metabolism: 2, 2
- ROS detoxification: 2, 3
- Pentose and glucuronate interconversions: 1, 2
- Tryptophan metabolism: 1, 1
- Respiration: 1, 5
- Biotin metabolism: 1, 2
- tRNA Charging: 1, 1
- Starch and sucrose metabolism: 1, 1
- Oxidative phosphorylation: 1, 1
- Plant polysaccharide degradation: 1, 0
- Others: 1, 1
- Sulfur metabolism: 1, 2
- Tyrosine metabolism: 1, 4
- Reactions with no subsystem: 1, 0